Pathway: Efferocytosis - Xanthomonas citri subsp. citri UI6
KEGG pathway xcj04148
Organism: Xanthomonas citri subsp. citri UI6 (Prokaryotes > Bacteria > other Gammaproteobacteria > Xanthomonas)
Genes are placed on KEGG's reference pathway by orthology. The organism may not use every step.
Class: Cellular Processes > Transport and catabolism

Genes:
* J158_04141: arginase [K01476; EC 3.5.3.1]
* J158_02623: ubiquinol-cytochrome c reductase, iron-sulfur subunit [K00411; EC 7.1.1.8]
